# Metabolic pathways - Thermus antranikianii (part 3 of 7)
KEGG pathway tant01100
Organism: Thermus antranikianii (Prokaryotes > Bacteria > Deinococcota > Thermus)
Projected from a reference pathway through KEGG orthologs, so not all of it need apply to this organism.

Tetrahydrofolate biosynthesis, GTP => THF (module M00126, partly present):
(3) 2,5-Diaminopyrimidine nucleoside triphosphate <=> 2,5-Diamino-6-(5'-triphosphoryl-3',4'-trihydroxy-2'-oxopentyl)-amino-4-oxopyrimidine (R05048, EC 3.5.4.16). Catalysed by GTP cyclohydrolase IA: folE.
(4) 2,5-Diamino-6-(5'-triphosphoryl-3',4'-trihydroxy-2'-oxopentyl)-amino-4-oxopyrimidine <=> 7,8-Dihydroneopterin 3'-triphosphate. 7,8-Dihydroneopterin 3'-triphosphate + H2O <=> 2,5-Diamino-6-(5'-triphosphoryl-3',4'-trihydroxy-2'-oxopentyl)-amino-4-oxopyrimidine (R04639, EC 3.5.4.16). Catalysed by GTP cyclohydrolase IA: folE.
(5) 7,8-Dihydroneopterin 3'-triphosphate <=> Dihydroneopterin phosphate. 7,8-Dihydroneopterin 3'-triphosphate + H2O <=> Dihydroneopterin phosphate + Diphosphate (R04638, EC 3.6.1.67). Catalysed by dihydroneopterin triphosphate diphosphatase: KNN15_08435.
(6) Dihydroneopterin phosphate <=> 7,8-Dihydroneopterin. Reaction R04621. No gene is listed for this step.
  Alternative to steps 5-6: 7,8-Dihydroneopterin 3'-triphosphate <=> 7,8-Dihydroneopterin. 7,8-Dihydroneopterin 3'-triphosphate + 3 H2O <=> 7,8-Dihydroneopterin + 3 Orthophosphate (R04620, EC 3.1.3.1). Catalysed by alkaline phosphatase: KNN15_10970.
(7) 7,8-Dihydroneopterin <=> 6-(Hydroxymethyl)-7,8-dihydropterin. 7,8-Dihydroneopterin <=> Glycolaldehyde + 6-(Hydroxymethyl)-7,8-dihydropterin (R03504, EC 4.1.2.25). Catalysed by 7,8-dihydroneopterin aldolase/epimerase/oxygenase: folB (KNN15_04180).
(8) 6-(Hydroxymethyl)-7,8-dihydropterin <=> 6-Hydroxymethyl-7,8-dihydropterin diphosphate. ATP + 6-(Hydroxymethyl)-7,8-dihydropterin <=> AMP + 6-Hydroxymethyl-7,8-dihydropterin diphosphate (R03503, EC 2.7.6.3). Catalysed by 2-amino-4-hydroxy-6-hydroxymethyldihydropteridine diphosphokinase: folK (KNN15_06015).
(9) From the product of step 7: 6-(Hydroxymethyl)-7,8-dihydropterin <=> Dihydropteroate. 6-(Hydroxymethyl)-7,8-dihydropterin + 4-Aminobenzoate <=> Dihydropteroate + H2O (R03066, EC 2.5.1.15). Catalysed by dihydropteroate synthase: folP (KNN15_04185).
(10) From the product of step 8: 6-Hydroxymethyl-7,8-dihydropterin diphosphate <=> Dihydropteroate. 6-Hydroxymethyl-7,8-dihydropterin diphosphate + 4-Aminobenzoate <=> Diphosphate + Dihydropteroate (R03067, EC 2.5.1.15). Catalysed by dihydropteroate synthase: folP.
(11) Dihydropteroate <=> Dihydrofolate. ATP + Dihydropteroate + L-Glutamate <=> ADP + Orthophosphate + Dihydrofolate (R02237, EC 6.3.2.12, 6.3.2.17). Catalysed by dihydrofolate synthase / folylpolyglutamate synthase: KNN15_04750, KNN15_07130.
(12) Dihydrofolate <=> Tetrahydrofolate. Reaction R00936 or R00939. No gene is listed for this step.

Methionine biosynthesis, aspartate => homoserine => methionine (module M00017, partly present):
(1) L-Aspartate <=> 4-Phospho-L-aspartate. Reaction R00480 (KNN15_08505), as in step 1 of module M00018.
(2) 4-Phospho-L-aspartate <=> L-Aspartate 4-semialdehyde. Reaction R02291 (KNN15_09065), as in step 2 of module M00018.
(3) L-Aspartate 4-semialdehyde <=> L-Homoserine. Reaction R01773 (KNN15_01290), as in step 3 of module M00018. Alternatively: Reaction R01775 (KNN15_01290), as in step 3 of module M00018.
(4) L-Homoserine <=> O-Succinyl-L-homoserine. Succinyl-CoA + L-Homoserine <=> CoA + O-Succinyl-L-homoserine (R01777, EC 2.3.1.46). Catalysed by homoserine O-acetyltransferase/O-succinyltransferase: metX (KNN15_11495).
(5) O-Succinyl-L-homoserine <=> L-Cystathionine. Reaction R03260. No gene is listed for this step.
(6) From the product of step 3: L-Homoserine <=> O-Phospho-L-homoserine. Reaction R01771 (thrB), as in step 4 of module M00018.
(7) O-Phospho-L-homoserine <=> L-Cystathionine. Reaction R13363. No gene is listed for this step.
(8) L-Cystathionine <=> L-Homocysteine. L-Cystathionine + H2O <=> L-Homocysteine + Ammonia + Pyruvate (R01286, EC 4.4.1.13). Catalysed by cysteine-S-conjugate beta-lyase: KNN15_03120.
(9) L-Homocysteine <=> L-Methionine. 5-Methyltetrahydrofolate + L-Homocysteine <=> Tetrahydrofolate + L-Methionine (R00946, EC 2.1.1.13). Catalysed by 5-methyltetrahydrofolate--homocysteine methyltransferase: metH (KNN15_11750). Alternatively: 5-Methyltetrahydropteroyltri-L-glutamate + L-Homocysteine <=> Tetrahydropteroyltri-L-glutamate + L-Methionine (R04405, EC 2.1.1.14). Catalysed by 5-methyltetrahydropteroyltriglutamate--homocysteine methyltransferase: metE (KNN15_11070).

Heme biosynthesis, plants and bacteria, glutamate => heme (module M00121, partly present):
(1) L-Glutamate <=> L-Glutamyl-tRNA(Glu). tRNA(Glu) + L-Glutamate + ATP <=> L-Glutamyl-tRNA(Glu) + Diphosphate + AMP (R05578, EC 6.1.1.17). Catalysed by glutamyl-tRNA synthetase: KNN15_07425.
(2) L-Glutamyl-tRNA(Glu) <=> (S)-4-Amino-5-oxopentanoate. Reaction R04109 (hemA), as in step 1 of module M00926.
(3) (S)-4-Amino-5-oxopentanoate <=> 5-Aminolevulinate. Reaction R02272 (hemL), as in step 2 of module M00926.
(4) 5-Aminolevulinate <=> Porphobilinogen. Reaction R00036 (hemB), as in step 3 of module M00926.
(5) Porphobilinogen <=> Hydroxymethylbilane. Reaction R00084 (hemC), as in step 4 of module M00926.
(6) Hydroxymethylbilane <=> Uroporphyrinogen III. Reaction R03165 (KNN15_02430, KNN15_10920), as in step 5 of module M00926.
(7) Uroporphyrinogen III <=> Coproporphyrinogen III. Reaction R03197 (hemE), as in step 6 of module M00926.
(8) Coproporphyrinogen III <=> Protoporphyrinogen IX. Reaction R03220 or R06895. No gene is listed for this step.
(9) Protoporphyrinogen IX <=> Protoporphyrin. Protoporphyrinogen IX + 3 Oxygen <=> Protoporphyrin + 3 Hydrogen peroxide (R03222, EC 1.3.3.4). Catalysed by protoporphyrinogen/coproporphyrinogen III oxidase: hemG.
(10) Protoporphyrin <=> Heme. Protoporphyrin + Fe2+ <=> Heme + 2 H+ (R00310, EC 4.98.1.1). Catalysed by protoporphyrin/coproporphyrin ferrochelatase: hemH.

Riboflavin biosynthesis, plants and bacteria, GTP => riboflavin/FMN/FAD (module M00125, partly present):
(1) GTP <=> 2,5-Diamino-6-(5-phospho-D-ribosylamino)pyrimidin-4(3H)-one. GTP + 4 H2O <=> Formate + 2,5-Diamino-6-(5-phospho-D-ribosylamino)pyrimidin-4(3H)-one + 2 Orthophosphate (R00425, EC 3.5.4.25). Catalysed by 3,4-dihydroxy 2-butanone 4-phosphate synthase / GTP cyclohydrolase II: KNN15_09630.
(2) 2,5-Diamino-6-(5-phospho-D-ribosylamino)pyrimidin-4(3H)-one <=> 5-Amino-6-(5'-phosphoribosylamino)uracil. 2,5-Diamino-6-(5-phospho-D-ribosylamino)pyrimidin-4(3H)-one + H2O <=> 5-Amino-6-(5'-phosphoribosylamino)uracil + Ammonia (R03459, EC 3.5.4.26). Catalysed by diaminohydroxyphosphoribosylaminopyrimidine deaminase / 5-amino-6-(5-phosphoribosylamino)uracil reductase: ribD (KNN15_09620).
(3) 5-Amino-6-(5'-phosphoribosylamino)uracil <=> 5-Amino-6-(5'-phospho-D-ribitylamino)uracil. 5-Amino-6-(5'-phospho-D-ribitylamino)uracil + NADP+ <=> 5-Amino-6-(5'-phosphoribosylamino)uracil + NADPH + H+ (R03458, EC 1.1.1.193). Catalysed by diaminohydroxyphosphoribosylaminopyrimidine deaminase / 5-amino-6-(5-phosphoribosylamino)uracil reductase: ribD.
(4) 5-Amino-6-(5'-phospho-D-ribitylamino)uracil <=> 5-Amino-6-(1-D-ribitylamino)uracil. Reaction R07280. No gene is listed for this step.
(5) New starting compound: D-Ribulose 5-phosphate <=> L-3,4-Dihydroxybutan-2-one 4-phosphate. D-Ribulose 5-phosphate <=> L-3,4-Dihydroxybutan-2-one 4-phosphate + Formate (R07281, EC 4.1.99.12). Catalysed by 3,4-dihydroxy 2-butanone 4-phosphate synthase / GTP cyclohydrolase II: KNN15_09630.
(6) 5-Amino-6-(1-D-ribitylamino)uracil + L-3,4-Dihydroxybutan-2-one 4-phosphate <=> 6,7-Dimethyl-8-(D-ribityl)lumazine. 5-Amino-6-(1-D-ribitylamino)uracil + L-3,4-Dihydroxybutan-2-one 4-phosphate <=> 6,7-Dimethyl-8-(D-ribityl)lumazine + 2 H2O + Orthophosphate (R04457, EC 2.5.1.78). Catalysed by 6,7-dimethyl-8-ribityllumazine synthase: ribH (KNN15_04935).
(7) 6,7-Dimethyl-8-(D-ribityl)lumazine <=> Riboflavin. 2 6,7-Dimethyl-8-(D-ribityl)lumazine <=> Riboflavin + 5-Amino-6-(1-D-ribitylamino)uracil (R00066, EC 2.5.1.9). Catalysed by riboflavin synthase: KNN15_09625.
(8) Riboflavin <=> FMN. ATP + Riboflavin <=> ADP + FMN (R00549, EC 2.7.1.26). Catalysed by riboflavin kinase / FMN adenylyltransferase: ribF (KNN15_08475).
(9) FMN <=> FAD. ATP + FMN <=> Diphosphate + FAD (R00161, EC 2.7.7.2). Catalysed by riboflavin kinase / FMN adenylyltransferase: ribF.

C5 isoprenoid biosynthesis, non-mevalonate pathway (module M00096, partly present):
(1) D-Glyceraldehyde 3-phosphate + Pyruvate <=> 1-Deoxy-D-xylulose 5-phosphate. Pyruvate + D-Glyceraldehyde 3-phosphate <=> 1-Deoxy-D-xylulose 5-phosphate + CO2 (R05636, EC 2.2.1.7). Catalysed by 1-deoxy-D-xylulose-5-phosphate synthase: dxs (KNN15_04245).
(2) 1-Deoxy-D-xylulose 5-phosphate <=> 2-C-Methyl-D-erythritol 4-phosphate. 2-C-Methyl-D-erythritol 4-phosphate + NADP+ <=> 1-Deoxy-D-xylulose 5-phosphate + NADPH + H+ (R05688, EC 1.1.1.267). Catalysed by 1-deoxy-D-xylulose-5-phosphate reductoisomerase: dxr (KNN15_00110).
(3) 2-C-Methyl-D-erythritol 4-phosphate <=> 4-(Cytidine 5'-diphospho)-2-C-methyl-D-erythritol. 2-C-Methyl-D-erythritol 4-phosphate + CTP <=> 4-(Cytidine 5'-diphospho)-2-C-methyl-D-erythritol + Diphosphate (R05633, EC 2.7.7.60). Catalysed by 2-C-methyl-D-erythritol 4-phosphate cytidylyltransferase: ispD (KNN15_05905).
(4) 4-(Cytidine 5'-diphospho)-2-C-methyl-D-erythritol <=> 2-Phospho-4-(cytidine 5'-diphospho)-2-C-methyl-D-erythritol. 4-(Cytidine 5'-diphospho)-2-C-methyl-D-erythritol + ATP <=> 2-Phospho-4-(cytidine 5'-diphospho)-2-C-methyl-D-erythritol + ADP (R05634, EC 2.7.1.148). Catalysed by 4-diphosphocytidyl-2-C-methyl-D-erythritol kinase: KNN15_05910.
(5) 2-Phospho-4-(cytidine 5'-diphospho)-2-C-methyl-D-erythritol <=> 2-C-Methyl-D-erythritol 2,4-cyclodiphosphate. 2-Phospho-4-(cytidine 5'-diphospho)-2-C-methyl-D-erythritol <=> 2-C-Methyl-D-erythritol 2,4-cyclodiphosphate + CMP (R05637, EC 4.6.1.12). Catalysed by 2-C-methyl-D-erythritol 2,4-cyclodiphosphate synthase: ispF (KNN15_04325).
(6) 2-C-Methyl-D-erythritol 2,4-cyclodiphosphate <=> 1-Hydroxy-2-methyl-2-butenyl 4-diphosphate. 2-C-Methyl-D-erythritol 2,4-cyclodiphosphate + 2 Reduced ferredoxin <=> 1-Hydroxy-2-methyl-2-butenyl 4-diphosphate + H2O + 2 Oxidized ferredoxin (R08689, EC 1.17.7.1). Catalysed by (E)-4-hydroxy-3-methylbut-2-enyl-diphosphate synthase: ispG (KNN15_03805). Alternatively: 1-Hydroxy-2-methyl-2-butenyl 4-diphosphate + H2O + Oxidized flavodoxin <=> 2-C-Methyl-D-erythritol 2,4-cyclodiphosphate + Reduced flavodoxin (R10859, EC 1.17.7.3). Catalysed by (E)-4-hydroxy-3-methylbut-2-enyl-diphosphate synthase: ispG.
(7) 1-Hydroxy-2-methyl-2-butenyl 4-diphosphate <=> Isopentenyl diphosphate. 1-Hydroxy-2-methyl-2-butenyl 4-diphosphate + 2 Reduced ferredoxin + 2 H+ <=> Isopentenyl diphosphate + 2 Oxidized ferredoxin + H2O (R05884, EC 1.17.7.4). Catalysed by 4-hydroxy-3-methylbut-2-en-1-yl diphosphate reductase: ispH (KNN15_06535).
(8) Isopentenyl diphosphate <=> Dimethylallyl diphosphate. Reaction R01123. No gene is listed for this step.

Pimeloyl-ACP biosynthesis, BioC-BioH pathway, malonyl-ACP => pimeloyl-ACP (module M00572, partly present):
(1) Malonyl-[acyl-carrier protein] <=> Malonyl-[acp] methyl ester. Reaction R09543. No gene is listed for this step.
(2) Malonyl-[acp] methyl ester <=> 3-Ketoglutaryl-[acp] methyl ester. Malonyl-[acp] methyl ester + Malonyl-[acyl-carrier protein] <=> 3-Ketoglutaryl-[acp] methyl ester + CO2 + Acyl-carrier protein (R10115, EC 2.3.1.179). Catalysed by 3-oxoacyl-[acyl-carrier-protein] synthase II: fabF.
(3) 3-Ketoglutaryl-[acp] methyl ester <=> 3-Hydroxyglutaryl-[acp] methyl ester. 3-Ketoglutaryl-[acp] methyl ester + NADPH + H+ <=> 3-Hydroxyglutaryl-[acp] methyl ester + NADP+ (R10116, EC 1.1.1.100). Catalysed by 3-oxoacyl-[acyl-carrier protein] reductase: tmpR, fabG, KNN15_12380.
(4) 3-Hydroxyglutaryl-[acp] methyl ester <=> Enoylglutaryl-[acp] methyl ester. 3-Hydroxyglutaryl-[acp] methyl ester <=> Enoylglutaryl-[acp] methyl ester + H2O (R10117, EC 4.2.1.59). Catalysed by 3-hydroxyacyl-[acyl-carrier-protein] dehydratase: fabZ.
(5) Enoylglutaryl-[acp] methyl ester <=> Glutaryl-[acp] methyl ester. Enoylglutaryl-[acp] methyl ester + NADPH + H+ <=> Glutaryl-[acp] methyl ester + NADP+ (R10118, EC 1.3.1.10). Catalysed by enoyl-[acyl-carrier protein] reductase I: KNN15_03800.
(6) Glutaryl-[acp] methyl ester <=> 3-Ketopimeloyl-[acp] methyl ester. Glutaryl-[acp] methyl ester + Malonyl-[acyl-carrier protein] <=> 3-Ketopimeloyl-[acp] methyl ester + CO2 + Acyl-carrier protein (R10119, EC 2.3.1.179). Catalysed by 3-oxoacyl-[acyl-carrier-protein] synthase II: fabF.
(7) 3-Ketopimeloyl-[acp] methyl ester <=> 3-Hydroxypimeloyl-[acp] methyl ester. 3-Ketopimeloyl-[acp] methyl ester + NADPH + H+ <=> 3-Hydroxypimeloyl-[acp] methyl ester + NADP+ (R10120, EC 1.1.1.100). Catalysed by 3-oxoacyl-[acyl-carrier protein] reductase: tmpR, fabG, KNN15_12380.
(8) 3-Hydroxypimeloyl-[acp] methyl ester <=> Enoylpimeloyl-[acp] methyl ester. 3-Hydroxypimeloyl-[acp] methyl ester <=> Enoylpimeloyl-[acp] methyl ester + H2O (R10121, EC 4.2.1.59). Catalysed by 3-hydroxyacyl-[acyl-carrier-protein] dehydratase: fabZ.
(9) Enoylpimeloyl-[acp] methyl ester <=> Pimeloyl-[acyl-carrier protein] methyl ester. Enoylpimeloyl-[acp] methyl ester + NADPH + H+ <=> Pimeloyl-[acyl-carrier protein] methyl ester + NADP+ (R10122, EC 1.3.1.10). Catalysed by enoyl-[acyl-carrier protein] reductase I: KNN15_03800.
(10) Pimeloyl-[acyl-carrier protein] methyl ester <=> Pimeloyl-[acyl-carrier protein]. Reaction R09725. No gene is listed for this step.

Phenylacetate degradation, phenylaxetate => acetyl-CoA/succinyl-CoA (module M00878, partly present):
(1) Phenylacetic acid <=> Phenylacetyl-CoA. ATP + Phenylacetic acid + CoA <=> AMP + Diphosphate + Phenylacetyl-CoA (R02539, EC 6.2.1.30). Catalysed by phenylacetate-CoA ligase: KNN15_10325.
(2) Phenylacetyl-CoA <=> 2-(1,2-Epoxy-1,2-dihydrophenyl)acetyl-CoA. Phenylacetyl-CoA + Oxygen + NADPH + H+ <=> 2-(1,2-Epoxy-1,2-dihydrophenyl)acetyl-CoA + H2O + NADP+ (R09838, EC 1.14.13.149). Catalysed by ring-1,2-phenylacetyl-CoA epoxidase subunit PaaA: paaA (KNN15_11095); ring-1,2-phenylacetyl-CoA epoxidase subunit PaaB: KNN15_11100; ring-1,2-phenylacetyl-CoA epoxidase subunit PaaC: paaC (KNN15_11105); ring-1,2-phenylacetyl-CoA epoxidase subunit PaaD: paaJ (KNN15_11110).
(3) 2-(1,2-Epoxy-1,2-dihydrophenyl)acetyl-CoA <=> 2-Oxepin-2(3H)-ylideneacetyl-CoA (R09837, EC 5.3.3.18). Catalysed by 2-(1,2-epoxy-1,2-dihydrophenyl)acetyl-CoA isomerase: KNN15_05535.
(4) 2-Oxepin-2(3H)-ylideneacetyl-CoA <=> 3-Oxo-5,6-dehydrosuberyl-CoA semialdehyde. 2-Oxepin-2(3H)-ylideneacetyl-CoA + H2O <=> 3-Oxo-5,6-dehydrosuberyl-CoA semialdehyde (R09836, EC 3.3.2.12). Catalysed by oxepin-CoA hydrolase / 3-oxo-5,6-dehydrosuberyl-CoA semialdehyde dehydrogenase: paaZ (KNN15_11115).
(5) 3-Oxo-5,6-dehydrosuberyl-CoA semialdehyde <=> 3-Oxo-5,6-dehydrosuberyl-CoA. 3-Oxo-5,6-dehydrosuberyl-CoA semialdehyde + NADP+ + H2O <=> 3-Oxo-5,6-dehydrosuberyl-CoA + NADPH + H+ (R09820, EC 1.2.1.91). Catalysed by oxepin-CoA hydrolase / 3-oxo-5,6-dehydrosuberyl-CoA semialdehyde dehydrogenase: paaZ.
(6) 3-Oxo-5,6-dehydrosuberyl-CoA <=> 5-Carboxy-2-pentenoyl-CoA. 3-Oxo-5,6-dehydrosuberyl-CoA + CoA <=> 5-Carboxy-2-pentenoyl-CoA + Acetyl-CoA (R09839, EC 2.3.1.223). Catalysed by 2-(1,2-epoxy-1,2-dihydrophenyl)acetyl-CoA isomerase: KNN15_05535.
(7) 5-Carboxy-2-pentenoyl-CoA <=> (3S)-3-Hydroxyadipyl-CoA. Reaction R06942. No gene is listed for this step.
(8) (3S)-3-Hydroxyadipyl-CoA <=> 3-Oxoadipyl-CoA. (3S)-3-Hydroxyadipyl-CoA + NAD+ <=> 3-Oxoadipyl-CoA + NADH + H+ (R06941, EC 1.1.1.157). Catalysed by 3-hydroxybutyryl-CoA dehydrogenase: KNN15_09025.
(9) 3-Oxoadipyl-CoA <=> Succinyl-CoA. Succinyl-CoA + Acetyl-CoA <=> CoA + 3-Oxoadipyl-CoA (R00829, EC 2.3.1.16). Catalysed by acetyl-CoA acyltransferase: KNN15_11360.

Formaldehyde assimilation, serine pathway (module M00346, partly present):
(1) Glycine <=> L-Serine. Reaction R00945 (KNN15_02500), as in step 1 of module M00140.
(2) L-Serine <=> Hydroxypyruvate. L-Serine + Glyoxylate <=> Hydroxypyruvate + Glycine (R00588, EC 2.6.1.45). Catalysed by alanine-glyoxylate transaminase / serine-glyoxylate transaminase / serine-pyruvate transaminase: KNN15_05895.
(3) Hydroxypyruvate <=> D-Glycerate. D-Glycerate + NAD+ <=> Hydroxypyruvate + NADH + H+ (R01388, EC 1.1.1.26). Catalysed by glyoxylate reductase: KNN15_00715.
(4) D-Glycerate <=> 2-Phospho-D-glycerate. D-Glycerate + ATP <=> 2-Phospho-D-glycerate + ADP (R08572, EC 2.7.1.165). Catalysed by glycerate 2-kinase: KNN15_07310.
(5) 2-Phospho-D-glycerate <=> Phosphoenolpyruvate. Reaction R00658 (eno), as in step 9 of module M00001.
(6) Phosphoenolpyruvate <=> Oxaloacetate. Reaction R00345 (KNN15_11710), as in step 3 of module M00173.
(7) Oxaloacetate <=> (S)-Malate. Reaction R00342 (KNN15_08515), as in step 10 of module M00009.
(8) (S)-Malate <=> L-Malyl-CoA. Reaction R01256. No gene is listed for this step.
(9) L-Malyl-CoA <=> Glyoxylate. Reaction R00473. No gene is listed for this step.
(10) Glyoxylate <=> Glycine. Reaction R00588 (KNN15_05895), as in step 2 of module M00346.

De novo pyrimidine biosynthesis, glutamine (+ PRPP) => UMP (module M00051, partly present):
(1) L-Glutamine <=> Carbamoyl phosphate. 2 ATP + L-Glutamine + HCO3- + H2O <=> 2 ADP + Orthophosphate + L-Glutamate + Carbamoyl phosphate (R00575, EC 6.3.5.5). Catalysed by carbamoyl-phosphate synthase large subunit: carB (KNN15_11790); carbamoyl-phosphate synthase small subunit: carA (KNN15_05595).
(2) Carbamoyl phosphate <=> N-Carbamoyl-L-aspartate. Carbamoyl phosphate + L-Aspartate <=> Orthophosphate + N-Carbamoyl-L-aspartate (R01397, EC 2.1.3.2). Catalysed by aspartate carbamoyltransferase catalytic subunit: KNN15_00735.
(3) N-Carbamoyl-L-aspartate <=> (S)-Dihydroorotate. (S)-Dihydroorotate + H2O <=> N-Carbamoyl-L-aspartate (R01993, EC 3.5.2.3). Catalysed by dihydroorotase: KNN15_00740.
(4) (S)-Dihydroorotate <=> Orotate. (S)-Dihydroorotate + Fumarate <=> Orotate + Succinate (R01867, EC 1.3.98.1). Catalysed by dihydroorotate dehydrogenase (fumarate): KNN15_11295. Alternatively: (S)-Dihydroorotate + Quinone <=> Orotate + Hydroquinone (R01868, EC 1.3.5.2). Catalysed by dihydroorotate dehydrogenase: KNN15_00745.
(5) Orotate + 5-Phospho-alpha-D-ribose 1-diphosphate <=> Orotidine 5'-phosphate. Orotidine 5'-phosphate + Diphosphate <=> Orotate + 5-Phospho-alpha-D-ribose 1-diphosphate (R01870, EC 2.4.2.10). Catalysed by orotate phosphoribosyltransferase: pyrE (KNN15_06060).
(6) Orotidine 5'-phosphate <=> UMP. Orotidine 5'-phosphate <=> UMP + CO2 (R00965, EC 4.1.1.23). Catalysed by orotidine-5'-phosphate decarboxylase: pyrF (KNN15_06055).

Leucine degradation, leucine => acetoacetate + acetyl-CoA (module M00036, partly present):
(1) L-Leucine <=> 4-Methyl-2-oxopentanoate. L-Leucine + 2-Oxoglutarate <=> 4-Methyl-2-oxopentanoate + L-Glutamate (R01090, EC 2.6.1.42). Catalysed by branched-chain amino acid aminotransferase: KNN15_07795.
(2) 4-Methyl-2-oxopentanoate + Enzyme N6-(lipoyl)lysine => [Dihydrolipoyllysine-residue (2-methylpropanoyl)transferase] S-(3-methylbutanoyl)dihydrolipoyllysine. 4-Methyl-2-oxopentanoate + Thiamin diphosphate <=> 3-Methyl-1-hydroxybutyl-ThPP + CO2 (R07601, EC 1.2.4.4). Catalysed by 2-oxoisovalerate dehydrogenase E1 component subunit alpha: KNN15_05405; 2-oxoisovalerate dehydrogenase E1 component subunit beta: KNN15_05400. Then: 3-Methyl-1-hydroxybutyl-ThPP + Enzyme N6-(lipoyl)lysine <=> [Dihydrolipoyllysine-residue (2-methylpropanoyl)transferase] S-(3-methylbutanoyl)dihydrolipoyllysine + Thiamin diphosphate (R07602, EC 1.2.4.4). Catalysed by 2-oxoisovalerate dehydrogenase E1 component subunit alpha: KNN15_05405; 2-oxoisovalerate dehydrogenase E1 component subunit beta: KNN15_05400.
(3) [Dihydrolipoyllysine-residue (2-methylpropanoyl)transferase] S-(3-methylbutanoyl)dihydrolipoyllysine <=> 3-Methylbutanoyl-CoA + Enzyme N6-(dihydrolipoyl)lysine. 3-Methylbutanoyl-CoA + Enzyme N6-(dihydrolipoyl)lysine <=> CoA + [Dihydrolipoyllysine-residue (2-methylpropanoyl)transferase] S-(3-methylbutanoyl)dihydrolipoyllysine (R04097, EC 2.3.1.168). Catalysed by 2-oxoisovalerate dehydrogenase E2 component (dihydrolipoyl transacylase): KNN15_05385.
(4) Enzyme N6-(dihydrolipoyl)lysine <=> Enzyme N6-(lipoyl)lysine. Reaction R07618 (lpdA), as in step 6 of module M00009.
(5) From the product of step 3: 3-Methylbutanoyl-CoA <=> 3-Methylcrotonyl-CoA. 3-Methylbutanoyl-CoA + FAD <=> 3-Methylcrotonyl-CoA + FADH2 (R04095, EC 1.3.8.7). Catalysed by acyl-CoA dehydrogenase: KNN15_09445, KNN15_11245.
(6) 3-Methylcrotonyl-CoA <=> 3-Methylglutaconyl-CoA. Reaction R04138. No gene is listed for this step.
(7) 3-Methylglutaconyl-CoA <=> (S)-3-Hydroxy-3-methylglutaryl-CoA. Reaction R02085. No gene is listed for this step.
(8) (S)-3-Hydroxy-3-methylglutaryl-CoA <=> Acetoacetate. (S)-3-Hydroxy-3-methylglutaryl-CoA <=> Acetyl-CoA + Acetoacetate (R01360, EC 4.1.3.4). Catalysed by hydroxymethylglutaryl-CoA lyase: KNN15_01190.

Siroheme biosynthesis, glutamyl-tRNA => siroheme (module M00846, partly present):
(1) L-Glutamyl-tRNA(Glu) <=> (S)-4-Amino-5-oxopentanoate. Reaction R04109 (hemA), as in step 1 of module M00926.
(2) (S)-4-Amino-5-oxopentanoate <=> 5-Aminolevulinate. Reaction R02272 (hemL), as in step 2 of module M00926.
(3) 5-Aminolevulinate <=> Porphobilinogen. Reaction R00036 (hemB), as in step 3 of module M00926.
(4) Porphobilinogen <=> Hydroxymethylbilane. Reaction R00084 (hemC), as in step 4 of module M00926.
(5) Hydroxymethylbilane <=> Uroporphyrinogen III. Reaction R03165 (KNN15_02430, KNN15_10920), as in step 5 of module M00926.
(6) Uroporphyrinogen III <=> Precorrin 2. 2 S-Adenosyl-L-methionine + Uroporphyrinogen III <=> 2 S-Adenosyl-L-homocysteine + Precorrin 2 (R03194, EC 2.1.1.107). Catalysed by uroporphyrin-III C-methyltransferase: cobA (KNN15_10900).
(7) Precorrin 2 <=> Sirohydrochlorin. Precorrin 2 + NAD+ <=> Sirohydrochlorin + NADH + H+ (R03947, EC 1.3.1.76). Catalysed by precorrin-2 dehydrogenase: KNN15_10915.
(8) Sirohydrochlorin <=> Siroheme. Reaction R02864. No gene is listed for this step.

Thiamine biosynthesis, prokaryotes, AIR (+ DXP/glycine) => TMP/TPP (module M00895, partly present):
(1) Sulfur-carrier protein <=> Adenylyl-[sulfur-carrier protein]. Reaction R07459. No gene is listed for this step.
(2) Adenylyl-[sulfur-carrier protein] <=> Thiocarboxy-[sulfur-carrier protein]. [Enzyme]-S-sulfanylcysteine + Adenylyl-[sulfur-carrier protein] + Reduced acceptor <=> AMP + Thiocarboxy-[sulfur-carrier protein] + [Enzyme]-cysteine + Acceptor (R07461, EC 2.8.1.4). Catalysed by tRNA uracil 4-sulfurtransferase: thiI (KNN15_04785).
(3) New starting compound: Glycine <=> Iminoglycine. Glycine + Oxygen <=> Iminoglycine + Hydrogen peroxide (R07463, EC 1.4.3.19). Catalysed by glycine oxidase: KNN15_10945.
(4) 1-Deoxy-D-xylulose 5-phosphate + Iminoglycine + Thiocarboxy-[sulfur-carrier protein] <=> 2-[(2R,5Z)-2-Carboxy-4-methylthiazol-5(2H)-ylidene]ethyl phosphate. 1-Deoxy-D-xylulose 5-phosphate + Iminoglycine + Thiocarboxy-[sulfur-carrier protein] <=> 2-[(2R,5Z)-2-Carboxy-4-methylthiazol-5(2H)-ylidene]ethyl phosphate + Sulfur-carrier protein + 2 H2O (R10247, EC 2.8.1.10). Catalysed by thiazole synthase: KNN15_10940.
(5) 2-[(2R,5Z)-2-Carboxy-4-methylthiazol-5(2H)-ylidene]ethyl phosphate <=> 2-(2-Carboxy-4-methylthiazol-5-yl)ethyl phosphate. Reaction R09977. No gene is listed for this step.
(6) New starting compound: Aminoimidazole ribotide <=> 4-Amino-2-methyl-5-(phosphooxymethyl)pyrimidine. Aminoimidazole ribotide + S-Adenosyl-L-methionine <=> 4-Amino-2-methyl-5-(phosphooxymethyl)pyrimidine + 5'-Deoxyadenosine + L-Methionine + Formate + CO (R03472, EC 4.1.99.17). Catalysed by phosphomethylpyrimidine synthase: thiC (KNN15_10950).
(7) 4-Amino-2-methyl-5-(phosphooxymethyl)pyrimidine <=> 4-Amino-5-hydroxymethyl-2-methylpyrimidine diphosphate. ATP + 4-Amino-2-methyl-5-(phosphooxymethyl)pyrimidine <=> ADP + 4-Amino-5-hydroxymethyl-2-methylpyrimidine diphosphate (R04509, EC 2.7.4.7). Catalysed by hydroxymethylpyrimidine/phosphomethylpyrimidine kinase: thiD (KNN15_10965).
(8) 4-Amino-5-hydroxymethyl-2-methylpyrimidine diphosphate + 2-(2-Carboxy-4-methylthiazol-5-yl)ethyl phosphate <=> Thiamin monophosphate. 4-Amino-5-hydroxymethyl-2-methylpyrimidine diphosphate + 2-(2-Carboxy-4-methylthiazol-5-yl)ethyl phosphate <=> Thiamin monophosphate + Diphosphate + CO2 (R10712, EC 2.5.1.3). Catalysed by thiamine-phosphate pyrophosphorylase: thiE (KNN15_10930).
(9) Thiamin monophosphate <=> Thiamin diphosphate. ATP + Thiamin monophosphate <=> ADP + Thiamin diphosphate (R00617, EC 2.7.4.16). Catalysed by thiamine-monophosphate kinase: KNN15_07670.

Shikimate pathway, phosphoenolpyruvate + erythrose-4P => chorismate (module M00022, partly present):
(1) Phosphoenolpyruvate + D-Erythrose 4-phosphate <=> 2-Dehydro-3-deoxy-D-arabino-heptonate 7-phosphate. Phosphoenolpyruvate + D-Erythrose 4-phosphate + H2O <=> 2-Dehydro-3-deoxy-D-arabino-heptonate 7-phosphate + Orthophosphate (R01826, EC 2.5.1.54). Catalysed by 3-deoxy-7-phosphoheptulonate synthase: aroF (KNN15_08590); 3-deoxy-7-phosphoheptulonate synthase / chorismate mutase: KNN15_03000.
(2) 2-Dehydro-3-deoxy-D-arabino-heptonate 7-phosphate <=> 3-Dehydroquinate. 2-Dehydro-3-deoxy-D-arabino-heptonate 7-phosphate <=> 3-Dehydroquinate + Orthophosphate (R03083, EC 4.2.3.4). Catalysed by 3-dehydroquinate synthase: KNN15_01930.
(3) 3-Dehydroquinate <=> 3-Dehydroshikimate. 3-Dehydroquinate <=> 3-Dehydroshikimate + H2O (R03084, EC 4.2.1.10). Catalysed by 3-dehydroquinate dehydratase II: aroQ (KNN15_07095).
(4) 3-Dehydroshikimate <=> Shikimate. Reaction R02413. No gene is listed for this step.
(5) Shikimate <=> Shikimate 3-phosphate. ATP + Shikimate <=> ADP + Shikimate 3-phosphate (R02412, EC 2.7.1.71). Catalysed by shikimate kinase: KNN15_01925.
(6) Shikimate 3-phosphate <=> 5-O-(1-Carboxyvinyl)-3-phosphoshikimate. Phosphoenolpyruvate + Shikimate 3-phosphate <=> Orthophosphate + 5-O-(1-Carboxyvinyl)-3-phosphoshikimate (R03460, EC 2.5.1.19). Catalysed by 3-phosphoshikimate 1-carboxyvinyltransferase: aroA (KNN15_01660).
(7) 5-O-(1-Carboxyvinyl)-3-phosphoshikimate <=> Chorismate. 5-O-(1-Carboxyvinyl)-3-phosphoshikimate <=> Chorismate + Orthophosphate (R01714, EC 4.2.3.5). Catalysed by chorismate synthase: aroC (KNN15_01920), KNN15_11430.

Cobalamin biosynthesis, cobyrinate a,c-diamide => cobalamin (module M00122, partly present):
(1) Cob(II)yrinate a,c diamide <=> Adenosyl cobyrinate a,c diamide. 2 ATP + 2 Cob(II)yrinate a,c diamide + [Reduced NADPH---hemoprotein reductase] <=> 2 Triphosphate + 2 Adenosyl cobyrinate a,c diamide + [Oxidized NADPH---hemoprotein reductase] (R12184, EC 2.5.1.17). Catalysed by cob(I)alamin adenosyltransferase: KNN15_03970; cob(I)alamin adenosyltransferase: cobO (KNN15_10880).
(2) Adenosyl cobyrinate a,c diamide <=> Adenosyl cobyrinate hexaamide. Adenosyl cobyrinate a,c diamide + 4 L-Glutamine + 4 ATP + 4 H2O <=> Adenosyl cobyrinate hexaamide + 4 L-Glutamate + 4 Orthophosphate + 4 ADP (R05225, EC 6.3.5.10). Catalysed by adenosylcobyric acid synthase: KNN15_10340.
(3) Adenosyl cobyrinate hexaamide <=> Adenosyl cobinamide. ATP + Adenosyl cobyrinate hexaamide + (R)-1-Aminopropan-2-ol <=> ADP + Orthophosphate + Adenosyl cobinamide (R07302, EC 6.3.1.10). Catalysed by adenosylcobinamide-phosphate synthase: cbiB (KNN15_10845).
(4) Adenosyl cobinamide <=> Adenosyl cobinamide phosphate. Reaction R05221 or R06558. No gene is listed for this step.
  Alternative to steps 3-4: Adenosyl cobyrinate hexaamide <=> Adenosyl cobinamide phosphate. Adenosyl cobyrinate hexaamide + D-1-Aminopropan-2-ol O-phosphate + ATP <=> Adenosyl cobinamide phosphate + ADP + Orthophosphate (R06529, EC 6.3.1.10). Catalysed by adenosylcobinamide-phosphate synthase: cbiB.
(5) Adenosyl cobinamide phosphate <=> Adenosine-GDP-cobinamide. Reaction R05222. No gene is listed for this step.
(6) New starting compound: Dimethylbenzimidazole <=> N1-(5-Phospho-alpha-D-ribosyl)-5,6-dimethylbenzimidazole. Nicotinate D-ribonucleotide + Dimethylbenzimidazole <=> Nicotinate + N1-(5-Phospho-alpha-D-ribosyl)-5,6-dimethylbenzimidazole + H+ (R04148, EC 2.4.2.21). Catalysed by nicotinate-nucleotide--dimethylbenzimidazole phosphoribosyltransferase: cobT (KNN15_10870).
(7) N1-(5-Phospho-alpha-D-ribosyl)-5,6-dimethylbenzimidazole <=> alpha-Ribazole. Reaction R04594. No gene is listed for this step.
(8) Adenosine-GDP-cobinamide + alpha-Ribazole <=> Cobamide coenzyme. Cobamide coenzyme + GMP <=> Adenosine-GDP-cobinamide + alpha-Ribazole (R05223, EC 2.7.8.26). Catalysed by adenosylcobinamide-GDP ribazoletransferase: KNN15_10875.

Methylcitrate cycle (module M00982, partly present):
(1) Oxaloacetate + Propanoyl-CoA <=> 2-Methylcitrate. 2-Methylcitrate + CoA <=> Propanoyl-CoA + Oxaloacetate + H2O (R00931, EC 2.3.3.5). Catalysed by 2-methylcitrate synthase: KNN15_07760.
(2) 2-Methylcitrate <=> 2-Methyl-trans-aconitate. Reaction R11263. No gene is listed for this step.
(3) 2-Methyl-trans-aconitate <=> (Z)-But-2-ene-1,2,3-tricarboxylate. Reaction R11264. No gene is listed for this step.
(4) (Z)-But-2-ene-1,2,3-tricarboxylate <=> (2S,3R)-3-Hydroxybutane-1,2,3-tricarboxylate. (2S,3R)-3-Hydroxybutane-1,2,3-tricarboxylate <=> (Z)-But-2-ene-1,2,3-tricarboxylate + H2O (R04425, EC 4.2.1.99). Catalysed by aconitate hydratase A / 2-methylisocitrate dehydratase: acnA.
(5) (2S,3R)-3-Hydroxybutane-1,2,3-tricarboxylate <=> Succinate. (2S,3R)-3-Hydroxybutane-1,2,3-tricarboxylate <=> Pyruvate + Succinate (R00409, EC 4.1.3.30). Catalysed by isocitrate/methylisocitrate lyase: aceA.
(6) Succinate <=> Fumarate. Reaction R02164 (KNN15_01000, KNN15_00345, KNN15_00995, sdhC, KNN15_01005), as in step 8 of module M00009.
(7) Fumarate <=> (S)-Malate. Reaction R01082 (fumC), as in step 9 of module M00009.
(8) (S)-Malate <=> Oxaloacetate. Reaction R00342 (KNN15_08515), as in step 10 of module M00009.

Lysine biosynthesis, succinyl-DAP pathway, aspartate => lysine (module M00016, partly present):
(1) L-Aspartate <=> 4-Phospho-L-aspartate. Reaction R00480 (KNN15_08505), as in step 1 of module M00018.
(2) 4-Phospho-L-aspartate <=> L-Aspartate 4-semialdehyde. Reaction R02291 (KNN15_09065), as in step 2 of module M00018.
(3) L-Aspartate 4-semialdehyde <=> (2S,4S)-4-Hydroxy-2,3,4,5-tetrahydrodipicolinate. L-Aspartate 4-semialdehyde + Pyruvate <=> (2S,4S)-4-Hydroxy-2,3,4,5-tetrahydrodipicolinate + H2O (R10147, EC 4.3.3.7). Catalysed by 4-hydroxy-tetrahydrodipicolinate synthase: hpaI (KNN15_10270).
(4) (2S,4S)-4-Hydroxy-2,3,4,5-tetrahydrodipicolinate <=> 2,3,4,5-Tetrahydrodipicolinate. Reaction R04198 or R04199. No gene is listed for this step.
(5) 2,3,4,5-Tetrahydrodipicolinate <=> N-Succinyl-2-L-amino-6-oxoheptanedioate. Reaction R04365. No gene is listed for this step.
(6) N-Succinyl-2-L-amino-6-oxoheptanedioate <=> N-Succinyl-LL-2,6-diaminoheptanedioate. N-Succinyl-LL-2,6-diaminoheptanedioate + 2-Oxoglutarate <=> N-Succinyl-2-L-amino-6-oxoheptanedioate + L-Glutamate (R04475, EC 2.6.1.17). Catalysed by N-succinyldiaminopimelate aminotransferase: KNN15_11525.
(7) N-Succinyl-LL-2,6-diaminoheptanedioate <=> LL-2,6-Diaminoheptanedioate. N-Succinyl-LL-2,6-diaminoheptanedioate + H2O <=> Succinate + LL-2,6-Diaminoheptanedioate (R02734, EC 3.5.1.18). Catalysed by succinyl-diaminopimelate desuccinylase: KNN15_10520.
(8) LL-2,6-Diaminoheptanedioate <=> meso-2,6-Diaminoheptanedioate. Reaction R02735. No gene is listed for this step.
(9) meso-2,6-Diaminoheptanedioate <=> L-Lysine. Reaction R00451. No gene is listed for this step.

Pyrimidine deoxyribonucleotide biosynthesis, UDP => dTTP (module M00938, partly present):
(1) UDP <=> dUDP. Reaction R02018 (KNN15_00910, KNN15_02335, KNN15_11080, KNN15_11075), as in step 7 of module M00053.
(2) dUDP <=> dUTP. Reaction R02331 (ndk), as in step 8 of module M00053.
(3) dUTP <=> dUMP. Reaction R02100. No gene is listed for this step.
(4) dUMP <=> dTMP. 5,10-Methylenetetrahydrofolate + dUMP + NADPH + H+ <=> Tetrahydrofolate + dTMP + NADP+ (R06613, EC 2.1.1.148). Catalysed by thymidylate synthase (FAD): thyX (KNN15_00535).
(5) dTMP <=> dTDP. ATP + dTMP <=> ADP + dTDP (R02094, EC 2.7.4.9). Catalysed by dTMP kinase: tmk (KNN15_02270).
(6) dTDP <=> dTTP. ATP + dTDP <=> ADP + dTTP (R02093, EC 2.7.4.6). Catalysed by nucleoside-diphosphate kinase: ndk.

Ornithine biosynthesis, glutamate => ornithine (module M00028, partly present):
(1) L-Glutamate <=> N-Acetyl-L-glutamate. Acetyl-CoA + L-Glutamate <=> CoA + N-Acetyl-L-glutamate (R00259, EC 2.3.1.1). Catalysed by amino-acid N-acetyltransferase: KNN15_05580; glutamate N-acetyltransferase / amino-acid N-acetyltransferase: argJ (KNN15_12665).
(2) N-Acetyl-L-glutamate <=> N-Acetyl-L-glutamate 5-phosphate. ATP + N-Acetyl-L-glutamate <=> ADP + N-Acetyl-L-glutamate 5-phosphate (R02649, EC 2.7.2.8). Catalysed by acetylglutamate kinase: argB (KNN15_04485).
